One subsystem of Path2Models BMID000000140407, a genome-scale metabolic model of Streptococcus pyogenes serotype M12 (strain MGAS9429): 2 reactions and 5 genes.
The model assigns no subsystems; reactions are grouped by the KEGG pathway of their KEGG reaction, so a group may be only a fragment of its pathway. Arrows are two-way because the pipeline did not curate directions.

- AMP + a [lipoyl-carrier protein] N6-lipoyl-L-lysine ⇌ lipoyl-AMP(1-) + apoprotein in the intracellular. R07771 (EC 2.7.7.63), encoded by MGAS9429_Spy0872 or MGAS9429_Spy1031.
- H(+) + lipoate + ATP ⇌ diphosphate(3-) + lipoyl-AMP(1-) in the intracellular. ATP:lipoate adenylyltransferase (EC 2.7.7.63), encoded by MGAS9429_Spy0872 or MGAS9429_Spy1031 or MetaCyc_GHLY_932_MONOMER or MetaCyc_GHLY_1090_MONOMER or MetaCyc_GHLY_1096_MONOMER.

Genes: MGAS9429_Spy0872, MGAS9429_Spy1031, MetaCyc_GHLY_932_MONOMER, MetaCyc_GHLY_1090_MONOMER, MetaCyc_GHLY_1096_MONOMER

Subsystem: Lipoic acid metabolism